Pathway: Metabolic pathways - Exiguobacterium sp. AT1b (part 3 of 6)
KEGG pathway eat01100
Organism: Exiguobacterium sp. AT1b (Prokaryotes > Bacteria > Bacilli > Exiguobacterium)
The steps and any description are KEGG's general ones. This genome's genes are matched to them by orthology.

## Glycolysis (Embden-Meyerhof pathway), glucose => pyruvate (module M00001, partly present)
4. D-Fructose 1,6-bisphosphate <=> Glycerone phosphate + D-Glyceraldehyde 3-phosphate. Reaction R01068. No gene is listed for this step.
5. Glycerone phosphate <=> D-Glyceraldehyde 3-phosphate. Reaction R01015 (EAT1b_0862), as in step 1 of module M00002.
6. D-Glyceraldehyde 3-phosphate <=> 3-Phospho-D-glyceroyl phosphate. Reaction R01061 (EAT1b_0864, EAT1b_0658), as in step 2 of module M00002. Alternatively: Reaction R01063 (EAT1b_0658), as in step 2 of module M00002.
7. 3-Phospho-D-glyceroyl phosphate <=> 3-Phospho-D-glycerate. Reaction R01512 (EAT1b_0863), as in step 3 of module M00002.
8. 3-Phospho-D-glycerate <=> 2-Phospho-D-glycerate. Reaction R01518 (EAT1b_0417, EAT1b_1790, EAT1b_0861), as in step 4 of module M00002.
9. 2-Phospho-D-glycerate <=> Phosphoenolpyruvate. Reaction R00658 (EAT1b_0860), as in step 5 of module M00002.
10. Phosphoenolpyruvate <=> Pyruvate. Reaction R00200 (EAT1b_0669), as in step 6 of module M00002.

## Heme biosynthesis, plants and bacteria, glutamate => heme (module M00121, partly present)
1. L-Glutamate <=> L-Glutamyl-tRNA(Glu). tRNA(Glu) + L-Glutamate + ATP <=> L-Glutamyl-tRNA(Glu) + Diphosphate + AMP (R05578, EC 6.1.1.24). Catalysed by nondiscriminating glutamyl-tRNA synthetase: EAT1b_1656.
2. L-Glutamyl-tRNA(Glu) <=> (S)-4-Amino-5-oxopentanoate. Reaction R04109 (EAT1b_2642), as in step 1 of module M00926.
3. (S)-4-Amino-5-oxopentanoate <=> 5-Aminolevulinate. Reaction R02272 (EAT1b_2420, EAT1b_2646), as in step 2 of module M00926.
4. 5-Aminolevulinate <=> Porphobilinogen. Reaction R00036 (EAT1b_2645), as in step 3 of module M00926.
5. Porphobilinogen <=> Hydroxymethylbilane. Reaction R00084 (EAT1b_2643), as in step 4 of module M00926.
6. Hydroxymethylbilane <=> Uroporphyrinogen III. Reaction R03165 (EAT1b_2644), as in step 5 of module M00926.
7. Uroporphyrinogen III <=> Coproporphyrinogen III. Reaction R03197 (EAT1b_2463), as in step 6 of module M00926.
8. Coproporphyrinogen III <=> Protoporphyrinogen IX. Reaction R03220 or R06895. No gene is listed for this step.
9. Protoporphyrinogen IX <=> Protoporphyrin. Protoporphyrinogen IX + 3 Oxygen <=> Protoporphyrin + 3 Hydrogen peroxide (R03222, EC 1.3.3.4). Catalysed by protoporphyrinogen/coproporphyrinogen III oxidase: EAT1b_2249, EAT1b_2465. Alternatively: Protoporphyrinogen IX + 3 Quinone <=> Protoporphyrin + 3 Hydroquinone (R09489, EC 1.3.5.3). Catalysed by menaquinone-dependent protoporphyrinogen oxidase: EAT1b_1942.
10. Protoporphyrin <=> Heme. Protoporphyrin + Fe2+ <=> Heme + 2 H+ (R00310, EC 4.98.1.1). Catalysed by protoporphyrin/coproporphyrin ferrochelatase: EAT1b_2464.

## Pentose phosphate pathway (Pentose phosphate cycle) (module M00004, partly present)
1. beta-D-Glucose 6-phosphate <=> D-Glucono-1,5-lactone 6-phosphate. Reaction R02736 or R10907. No gene is listed for this step.
2. D-Glucono-1,5-lactone 6-phosphate <=> 6-Phospho-D-gluconate. Reaction R02035. No gene is listed for this step.
3. 6-Phospho-D-gluconate <=> D-Ribulose 5-phosphate. 6-Phospho-D-gluconate + NADP+ <=> D-Ribulose 5-phosphate + CO2 + NADPH + H+ (R01528, EC 1.1.1.44). Catalysed by 6-phosphogluconate dehydrogenase: EAT1b_1206, EAT1b_1221. Alternatively: 6-Phospho-D-gluconate + NAD+ <=> D-Ribulose 5-phosphate + CO2 + NADH + H+ (R10221, EC 1.1.1.343). Catalysed by 6-phosphogluconate dehydrogenase: EAT1b_1206, EAT1b_1221.
4. D-Ribulose 5-phosphate <=> D-Xylulose 5-phosphate. Reaction R01529 (EAT1b_2873), as in step 4 of module M00007.
5. From the product of step 3: D-Ribulose 5-phosphate <=> D-Ribose 5-phosphate. Reaction R01056 (EAT1b_1334), as in step 5 of module M00007.
6. D-Ribose 5-phosphate + D-Xylulose 5-phosphate <=> Sedoheptulose 7-phosphate + D-Glyceraldehyde 3-phosphate. Reaction R01641 (EAT1b_0404), as in step 3 of module M00007.
7. Sedoheptulose 7-phosphate + D-Glyceraldehyde 3-phosphate <=> D-Erythrose 4-phosphate + D-Fructose 6-phosphate. Reaction R08575 (EAT1b_1348), as in step 2 of module M00007.
8. D-Erythrose 4-phosphate + D-Xylulose 5-phosphate <=> D-Fructose 6-phosphate + D-Glyceraldehyde 3-phosphate. Reaction R01067 (EAT1b_0404), as in step 1 of module M00007.
9. D-Fructose 6-phosphate <=> alpha-D-Glucose 6-phosphate. Reaction R13199 (EAT1b_0746), as in step 2 of module M00001.
10. alpha-D-Glucose 6-phosphate <=> beta-D-Glucose 6-phosphate (R02739, EC 5.3.1.9). Catalysed by glucose-6-phosphate isomerase: EAT1b_0746.

## Lysine biosynthesis, succinyl-DAP pathway, aspartate => lysine (module M00016, partly present)
1. L-Aspartate <=> 4-Phospho-L-aspartate. ATP + L-Aspartate <=> ADP + 4-Phospho-L-aspartate (R00480, EC 2.7.2.4). Catalysed by aspartate kinase: EAT1b_2260.
2. 4-Phospho-L-aspartate <=> L-Aspartate 4-semialdehyde. L-Aspartate 4-semialdehyde + Orthophosphate + NADP+ <=> 4-Phospho-L-aspartate + NADPH + H+ (R02291, EC 1.2.1.11). Catalysed by aspartate-semialdehyde dehydrogenase: EAT1b_2261.
3. L-Aspartate 4-semialdehyde <=> (2S,4S)-4-Hydroxy-2,3,4,5-tetrahydrodipicolinate. L-Aspartate 4-semialdehyde + Pyruvate <=> (2S,4S)-4-Hydroxy-2,3,4,5-tetrahydrodipicolinate + H2O (R10147, EC 4.3.3.7). Catalysed by 4-hydroxy-tetrahydrodipicolinate synthase: EAT1b_2262.
4. (2S,4S)-4-Hydroxy-2,3,4,5-tetrahydrodipicolinate <=> 2,3,4,5-Tetrahydrodipicolinate. 2,3,4,5-Tetrahydrodipicolinate + NAD+ + H2O <=> (2S,4S)-4-Hydroxy-2,3,4,5-tetrahydrodipicolinate + NADH + H+ (R04198, EC 1.17.1.8). Catalysed by 4-hydroxy-tetrahydrodipicolinate reductase: EAT1b_2263. Alternatively: 2,3,4,5-Tetrahydrodipicolinate + NADP+ + H2O <=> (2S,4S)-4-Hydroxy-2,3,4,5-tetrahydrodipicolinate + NADPH + H+ (R04199, EC 1.17.1.8). Catalysed by 4-hydroxy-tetrahydrodipicolinate reductase: EAT1b_2263.
5. 2,3,4,5-Tetrahydrodipicolinate <=> N-Succinyl-2-L-amino-6-oxoheptanedioate. Succinyl-CoA + 2,3,4,5-Tetrahydrodipicolinate + H2O <=> CoA + N-Succinyl-2-L-amino-6-oxoheptanedioate (R04365, EC 2.3.1.117). Catalysed by 2,3,4,5-tetrahydropyridine-2,6-dicarboxylate N-succinyltransferase: EAT1b_2264.
6. N-Succinyl-2-L-amino-6-oxoheptanedioate <=> N-Succinyl-LL-2,6-diaminoheptanedioate. N-Succinyl-LL-2,6-diaminoheptanedioate + 2-Oxoglutarate <=> N-Succinyl-2-L-amino-6-oxoheptanedioate + L-Glutamate (R04475, EC 2.6.1.17). Catalysed by acetylornithine/N-succinyldiaminopimelate aminotransferase: EAT1b_2067.
7. N-Succinyl-LL-2,6-diaminoheptanedioate <=> LL-2,6-Diaminoheptanedioate. N-Succinyl-LL-2,6-diaminoheptanedioate + H2O <=> Succinate + LL-2,6-Diaminoheptanedioate (R02734, EC 3.5.1.18). Catalysed by succinyl-diaminopimelate desuccinylase: EAT1b_0725.
8. LL-2,6-Diaminoheptanedioate <=> meso-2,6-Diaminoheptanedioate. Reaction R02735. No gene is listed for this step.
9. meso-2,6-Diaminoheptanedioate <=> L-Lysine. meso-2,6-Diaminoheptanedioate <=> L-Lysine + CO2 (R00451, EC 4.1.1.20). Catalysed by diaminopimelate decarboxylase: EAT1b_2267.

## Gluconeogenesis, oxaloacetate => fructose-6P (module M00003, partly present)
1. Oxaloacetate <=> Phosphoenolpyruvate. ATP + Oxaloacetate <=> ADP + Phosphoenolpyruvate + CO2 (R00341, EC 4.1.1.49). Catalysed by phosphoenolpyruvate carboxykinase (ATP): EAT1b_0743.
2. Phosphoenolpyruvate <=> 2-Phospho-D-glycerate. Reaction R00658 (EAT1b_0860), as in step 5 of module M00002.
3. 2-Phospho-D-glycerate <=> 3-Phospho-D-glycerate. Reaction R01518 (EAT1b_0417, EAT1b_1790, EAT1b_0861), as in step 4 of module M00002.
4. 3-Phospho-D-glycerate <=> 3-Phospho-D-glyceroyl phosphate. Reaction R01512 (EAT1b_0863), as in step 3 of module M00002.
5. 3-Phospho-D-glyceroyl phosphate <=> D-Glyceraldehyde 3-phosphate. Reaction R01061 (EAT1b_0864, EAT1b_0658), as in step 2 of module M00002. Alternatively: Reaction R01063 (EAT1b_0658), as in step 2 of module M00002.
6. D-Glyceraldehyde 3-phosphate <=> Glycerone phosphate. Reaction R01015 (EAT1b_0862), as in step 1 of module M00002.
7. Glycerone phosphate + D-Glyceraldehyde 3-phosphate <=> D-Fructose 1,6-bisphosphate. Reaction R01068. No gene is listed for this step.
8. D-Fructose 1,6-bisphosphate <=> D-Fructose 6-phosphate. D-Fructose 1,6-bisphosphate + H2O <=> D-Fructose 6-phosphate + Orthophosphate (R00762, EC 3.1.3.11). Catalysed by fructose-1,6-bisphosphatase II: EAT1b_0786, EAT1b_1346.

## Menaquinone biosynthesis, chorismate (+ polyprenyl-PP) => menaquinol (module M00116, partly present)
1. Chorismate <=> Isochorismate (R01717, EC 5.4.4.2). Catalysed by menaquinone-specific isochorismate synthase: EAT1b_2375.
2. Isochorismate <=> 2-Succinyl-5-enolpyruvyl-6-hydroxy-3-cyclohexene-1-carboxylate. Isochorismate + 2-Oxoglutarate <=> 2-Succinyl-5-enolpyruvyl-6-hydroxy-3-cyclohexene-1-carboxylate + CO2 (R08165, EC 2.2.1.9). Catalysed by 2-succinyl-5-enolpyruvyl-6-hydroxy-3-cyclohexene-1-carboxylate synthase: EAT1b_2374.
3. 2-Succinyl-5-enolpyruvyl-6-hydroxy-3-cyclohexene-1-carboxylate <=> (1R,6R)-6-Hydroxy-2-succinylcyclohexa-2,4-diene-1-carboxylate. 2-Succinyl-5-enolpyruvyl-6-hydroxy-3-cyclohexene-1-carboxylate <=> (1R,6R)-6-Hydroxy-2-succinylcyclohexa-2,4-diene-1-carboxylate + Pyruvate (R08166, EC 4.2.99.20). Catalysed by 2-succinyl-6-hydroxy-2,4-cyclohexadiene-1-carboxylate synthase: EAT1b_2373.
4. (1R,6R)-6-Hydroxy-2-succinylcyclohexa-2,4-diene-1-carboxylate <=> 2-Succinylbenzoate. 2-Succinylbenzoate + H2O <=> (1R,6R)-6-Hydroxy-2-succinylcyclohexa-2,4-diene-1-carboxylate (R04031, EC 4.2.1.113). Catalysed by o-succinylbenzoate synthase: EAT1b_2370.
5. 2-Succinylbenzoate <=> 2-Succinylbenzoyl-CoA. ATP + 2-Succinylbenzoate + CoA <=> AMP + Diphosphate + 2-Succinylbenzoyl-CoA (R04030, EC 6.2.1.26). Catalysed by o-succinylbenzoate---CoA ligase: EAT1b_2371.
6. 2-Succinylbenzoyl-CoA <=> 1,4-Dihydroxy-2-naphthoyl-CoA. 2-Succinylbenzoyl-CoA <=> 1,4-Dihydroxy-2-naphthoyl-CoA + H2O (R07263, EC 4.1.3.36). Catalysed by naphthoate synthase: EAT1b_2372.
7. 1,4-Dihydroxy-2-naphthoyl-CoA <=> 1,4-Dihydroxy-2-naphthoate. Reaction R07262. No gene is listed for this step.
8. 1,4-Dihydroxy-2-naphthoate + all-trans-Polyprenyl diphosphate <=> Demethylmenaquinol. all-trans-Polyprenyl diphosphate + 1,4-Dihydroxy-2-naphthoate <=> Demethylmenaquinol + Diphosphate + CO2 (R10757, EC 2.5.1.74). Catalysed by 1,4-dihydroxy-2-naphthoate polyprenyltransferase: EAT1b_2376.
9. Demethylmenaquinol <=> Menaquinol. Demethylmenaquinol + S-Adenosyl-L-methionine <=> Menaquinol + S-Adenosyl-L-homocysteine (R09736, EC 2.1.1.163). Catalysed by demethylmenaquinone methyltransferase / 2-methoxy-6-polyprenyl-1,4-benzoquinol methylase: EAT1b_2994.

## C5 isoprenoid biosynthesis, non-mevalonate pathway (module M00096, partly present)
1. D-Glyceraldehyde 3-phosphate + Pyruvate <=> 1-Deoxy-D-xylulose 5-phosphate. Pyruvate + D-Glyceraldehyde 3-phosphate <=> 1-Deoxy-D-xylulose 5-phosphate + CO2 (R05636, EC 2.2.1.7). Catalysed by 1-deoxy-D-xylulose-5-phosphate synthase: EAT1b_0518.
2. 1-Deoxy-D-xylulose 5-phosphate <=> 2-C-Methyl-D-erythritol 4-phosphate. 2-C-Methyl-D-erythritol 4-phosphate + NADP+ <=> 1-Deoxy-D-xylulose 5-phosphate + NADPH + H+ (R05688, EC 1.1.1.267). Catalysed by 1-deoxy-D-xylulose-5-phosphate reductoisomerase: EAT1b_2948.
3. 2-C-Methyl-D-erythritol 4-phosphate <=> 4-(Cytidine 5'-diphospho)-2-C-methyl-D-erythritol. 2-C-Methyl-D-erythritol 4-phosphate + CTP <=> 4-(Cytidine 5'-diphospho)-2-C-methyl-D-erythritol + Diphosphate (R05633, EC 2.7.7.60). Catalysed by 2-C-methyl-D-erythritol 4-phosphate cytidylyltransferase: EAT1b_1658.
4. 4-(Cytidine 5'-diphospho)-2-C-methyl-D-erythritol <=> 2-Phospho-4-(cytidine 5'-diphospho)-2-C-methyl-D-erythritol. 4-(Cytidine 5'-diphospho)-2-C-methyl-D-erythritol + ATP <=> 2-Phospho-4-(cytidine 5'-diphospho)-2-C-methyl-D-erythritol + ADP (R05634, EC 2.7.1.148). Catalysed by 4-diphosphocytidyl-2-C-methyl-D-erythritol kinase: EAT1b_1691.
5. 2-Phospho-4-(cytidine 5'-diphospho)-2-C-methyl-D-erythritol <=> 2-C-Methyl-D-erythritol 2,4-cyclodiphosphate. 2-Phospho-4-(cytidine 5'-diphospho)-2-C-methyl-D-erythritol <=> 2-C-Methyl-D-erythritol 2,4-cyclodiphosphate + CMP (R05637, EC 4.6.1.12). Catalysed by 2-C-methyl-D-erythritol 2,4-cyclodiphosphate synthase: EAT1b_1657.
6. 2-C-Methyl-D-erythritol 2,4-cyclodiphosphate <=> 1-Hydroxy-2-methyl-2-butenyl 4-diphosphate. 2-C-Methyl-D-erythritol 2,4-cyclodiphosphate + 2 Reduced ferredoxin <=> 1-Hydroxy-2-methyl-2-butenyl 4-diphosphate + H2O + 2 Oxidized ferredoxin (R08689, EC 1.17.7.1). Catalysed by (E)-4-hydroxy-3-methylbut-2-enyl-diphosphate synthase: EAT1b_0571. Alternatively: 1-Hydroxy-2-methyl-2-butenyl 4-diphosphate + H2O + Oxidized flavodoxin <=> 2-C-Methyl-D-erythritol 2,4-cyclodiphosphate + Reduced flavodoxin (R10859, EC 1.17.7.3). Catalysed by (E)-4-hydroxy-3-methylbut-2-enyl-diphosphate synthase: EAT1b_0571.
7. 1-Hydroxy-2-methyl-2-butenyl 4-diphosphate <=> Isopentenyl diphosphate. 1-Hydroxy-2-methyl-2-butenyl 4-diphosphate + 2 Reduced ferredoxin + 2 H+ <=> Isopentenyl diphosphate + 2 Oxidized ferredoxin + H2O (R05884, EC 1.17.7.4). Catalysed by 4-hydroxy-3-methylbut-2-en-1-yl diphosphate reductase: EAT1b_0585.
8. Isopentenyl diphosphate <=> Dimethylallyl diphosphate. Reaction R01123. No gene is listed for this step.

## Pimeloyl-ACP biosynthesis, BioC-BioH pathway, malonyl-ACP => pimeloyl-ACP (module M00572, partly present)
1. Malonyl-[acyl-carrier protein] <=> Malonyl-[acp] methyl ester. Reaction R09543. No gene is listed for this step.
2. Malonyl-[acp] methyl ester <=> 3-Ketoglutaryl-[acp] methyl ester. Malonyl-[acp] methyl ester + Malonyl-[acyl-carrier protein] <=> 3-Ketoglutaryl-[acp] methyl ester + CO2 + Acyl-carrier protein (R10115, EC 2.3.1.179). Catalysed by 3-oxoacyl-[acyl-carrier-protein] synthase II: EAT1b_2732.
3. 3-Ketoglutaryl-[acp] methyl ester <=> 3-Hydroxyglutaryl-[acp] methyl ester. 3-Ketoglutaryl-[acp] methyl ester + NADPH + H+ <=> 3-Hydroxyglutaryl-[acp] methyl ester + NADP+ (R10116, EC 1.1.1.100). Catalysed by 3-oxoacyl-[acyl-carrier protein] reductase: EAT1b_0434, EAT1b_0681, EAT1b_1301, EAT1b_2885.
4. 3-Hydroxyglutaryl-[acp] methyl ester <=> Enoylglutaryl-[acp] methyl ester. 3-Hydroxyglutaryl-[acp] methyl ester <=> Enoylglutaryl-[acp] methyl ester + H2O (R10117, EC 4.2.1.59). Catalysed by 3-hydroxyacyl-[acyl-carrier-protein] dehydratase: EAT1b_1292.
5. Enoylglutaryl-[acp] methyl ester <=> Glutaryl-[acp] methyl ester. Enoylglutaryl-[acp] methyl ester + NADPH + H+ <=> Glutaryl-[acp] methyl ester + NADP+ (R10118, EC 1.3.1.10). Catalysed by enoyl-[acyl-carrier protein] reductase I: EAT1b_2757.
6. Glutaryl-[acp] methyl ester <=> 3-Ketopimeloyl-[acp] methyl ester. Glutaryl-[acp] methyl ester + Malonyl-[acyl-carrier protein] <=> 3-Ketopimeloyl-[acp] methyl ester + CO2 + Acyl-carrier protein (R10119, EC 2.3.1.179). Catalysed by 3-oxoacyl-[acyl-carrier-protein] synthase II: EAT1b_2732.
7. 3-Ketopimeloyl-[acp] methyl ester <=> 3-Hydroxypimeloyl-[acp] methyl ester. 3-Ketopimeloyl-[acp] methyl ester + NADPH + H+ <=> 3-Hydroxypimeloyl-[acp] methyl ester + NADP+ (R10120, EC 1.1.1.100). Catalysed by 3-oxoacyl-[acyl-carrier protein] reductase: EAT1b_0434, EAT1b_0681, EAT1b_1301, EAT1b_2885.
8. 3-Hydroxypimeloyl-[acp] methyl ester <=> Enoylpimeloyl-[acp] methyl ester. 3-Hydroxypimeloyl-[acp] methyl ester <=> Enoylpimeloyl-[acp] methyl ester + H2O (R10121, EC 4.2.1.59). Catalysed by 3-hydroxyacyl-[acyl-carrier-protein] dehydratase: EAT1b_1292.
9. Enoylpimeloyl-[acp] methyl ester <=> Pimeloyl-[acyl-carrier protein] methyl ester. Enoylpimeloyl-[acp] methyl ester + NADPH + H+ <=> Pimeloyl-[acyl-carrier protein] methyl ester + NADP+ (R10122, EC 1.3.1.10). Catalysed by enoyl-[acyl-carrier protein] reductase I: EAT1b_2757.
10. Pimeloyl-[acyl-carrier protein] methyl ester <=> Pimeloyl-[acyl-carrier protein]. Reaction R09725. No gene is listed for this step.

## De novo pyrimidine biosynthesis, glutamine (+ PRPP) => UMP (module M00051, partly present)
1. L-Glutamine <=> Carbamoyl phosphate. 2 ATP + L-Glutamine + HCO3- + H2O <=> 2 ADP + Orthophosphate + L-Glutamate + Carbamoyl phosphate (R00575, EC 6.3.5.5). Catalysed by carbamoyl-phosphate synthase large subunit: EAT1b_2069, EAT1b_2855; carbamoyl-phosphate synthase small subunit: EAT1b_2068, EAT1b_2854.
2. Carbamoyl phosphate <=> N-Carbamoyl-L-aspartate. Carbamoyl phosphate + L-Aspartate <=> Orthophosphate + N-Carbamoyl-L-aspartate (R01397, EC 2.1.3.2). Catalysed by aspartate carbamoyltransferase catalytic subunit: EAT1b_2852.
3. N-Carbamoyl-L-aspartate <=> (S)-Dihydroorotate. (S)-Dihydroorotate + H2O <=> N-Carbamoyl-L-aspartate (R01993, EC 3.5.2.3). Catalysed by dihydroorotase: EAT1b_2853.
4. (S)-Dihydroorotate <=> Orotate. (S)-Dihydroorotate + NAD+ <=> Orotate + H+ + NADH (R01869, EC 1.3.1.14). Catalysed by dihydroorotate dehydrogenase electron transfer subunit: EAT1b_2856; dihydroorotate dehydrogenase (NAD+) catalytic subunit: EAT1b_2857.
5. Orotate + 5-Phospho-alpha-D-ribose 1-diphosphate <=> Orotidine 5'-phosphate. Orotidine 5'-phosphate + Diphosphate <=> Orotate + 5-Phospho-alpha-D-ribose 1-diphosphate (R01870, EC 2.4.2.10). Catalysed by orotate phosphoribosyltransferase: EAT1b_2859.
6. Orotidine 5'-phosphate <=> UMP. Orotidine 5'-phosphate <=> UMP + CO2 (R00965, EC 4.1.1.23). Catalysed by orotidine-5'-phosphate decarboxylase: EAT1b_2858.

## NAD biosynthesis, tryptophan => quinolinate => NAD (module M00912, partly present)
1. L-Tryptophan <=> L-Formylkynurenine. L-Tryptophan + Oxygen <=> L-Formylkynurenine (R00678, EC 1.13.11.11). Catalysed by tryptophan 2,3-dioxygenase: EAT1b_1504.
2. L-Formylkynurenine <=> L-Kynurenine. L-Formylkynurenine + H2O <=> Formate + L-Kynurenine (R01959, EC 3.5.1.9). Catalysed by arylformamidase: EAT1b_1505.
3. L-Kynurenine <=> 3-Hydroxy-L-kynurenine. Reaction R01960. No gene is listed for this step.
4. 3-Hydroxy-L-kynurenine <=> 3-Hydroxyanthranilate. 3-Hydroxy-L-kynurenine + H2O <=> 3-Hydroxyanthranilate + L-Alanine (R02668, EC 3.7.1.3). Catalysed by kynureninase: EAT1b_1503.
5. 3-Hydroxyanthranilate <=> 2-Amino-3-carboxymuconate semialdehyde. Reaction R02665. No gene is listed for this step.
6. 2-Amino-3-carboxymuconate semialdehyde <=> Quinolinate. Quinolinate + H2O <=> 2-Amino-3-carboxymuconate semialdehyde (R04293). Non-enzymatic.
7. Quinolinate <=> Nicotinate D-ribonucleotide. Reaction R03348 (EAT1b_2689), as in step 3 of module M00115.
8. Nicotinate D-ribonucleotide <=> Deamino-NAD+. Reaction R03005 (EAT1b_2519), as in step 4 of module M00115.
9. Deamino-NAD+ <=> NAD+. Reaction R00189 (EAT1b_2773), as in step 5 of module M00115.

## Pyrimidine deoxyribonucleotide biosynthesis, UDP => dTTP (module M00938, partly present)
1. UDP <=> dUDP. Reaction R02018 (EAT1b_0756, EAT1b_0758), as in step 7 of module M00053.
2. dUDP <=> dUTP. Reaction R02331 (EAT1b_2996), as in step 8 of module M00053.
3. dUTP <=> dUMP. Reaction R02100. No gene is listed for this step.
4. dUMP <=> dTMP. dUMP + 5,10-Methylenetetrahydrofolate <=> Dihydrofolate + dTMP (R02101, EC 2.1.1.45). Catalysed by thymidylate synthase: EAT1b_0141.
5. dTMP <=> dTDP. ATP + dTMP <=> ADP + dTDP (R02094, EC 2.7.4.9). Catalysed by dTMP kinase: EAT1b_1706.
6. dTDP <=> dTTP. ATP + dTDP <=> ADP + dTTP (R02093, EC 2.7.4.6). Catalysed by nucleoside-diphosphate kinase: EAT1b_2996.

## Adenine ribonucleotide degradation, AMP => Urate (module M00958, partly present)
1. AMP <=> IMP. Reaction R00181. No gene is listed for this step.
2. IMP <=> Inosine. IMP + H2O <=> Inosine + Orthophosphate (R01126, EC 3.1.3.5). Catalysed by 5'-nucleotidase: EAT1b_0790.
3. From the substrate of step 1: AMP <=> Adenosine. AMP + H2O <=> Adenosine + Orthophosphate (R00183, EC 3.1.3.5). Catalysed by 5'-nucleotidase: EAT1b_0790.
4. Adenosine <=> Inosine. Adenosine + H2O <=> Inosine + Ammonia (R01560, EC 3.5.4.4). Catalysed by purine-nucleoside/S-methyl-5'-thioadenosine phosphorylase / adenosine deaminase: EAT1b_2841.
5. Inosine <=> Hypoxanthine. Inosine + Orthophosphate <=> Hypoxanthine + alpha-D-Ribose 1-phosphate (R01863, EC 2.4.2.1). Catalysed by purine-nucleoside phosphorylase: EAT1b_0450; purine-nucleoside phosphorylase: EAT1b_2336; purine-nucleoside/S-methyl-5'-thioadenosine phosphorylase / adenosine deaminase: EAT1b_2841.
6. Hypoxanthine <=> Xanthine. Reaction R01768 or R01769. No gene is listed for this step.
7. Xanthine <=> Urate. Reaction R02103 or R02107. No gene is listed for this step.

## C10-C20 isoprenoid biosynthesis, bacteria (module M00364, partly present)
1. Dimethylallyl diphosphate + Isopentenyl diphosphate <=> Geranyl diphosphate. Dimethylallyl diphosphate + Isopentenyl diphosphate <=> Diphosphate + Geranyl diphosphate (R01658, EC 2.5.1.1). Catalysed by geranylgeranyl diphosphate synthase, type II: EAT1b_0519.
2. Geranyl diphosphate + Isopentenyl diphosphate <=> trans,trans-Farnesyl diphosphate. Geranyl diphosphate + Isopentenyl diphosphate <=> Diphosphate + trans,trans-Farnesyl diphosphate (R02003, EC 2.5.1.10). Catalysed by geranylgeranyl diphosphate synthase, type II: EAT1b_0519.
3. trans,trans-Farnesyl diphosphate + Isopentenyl diphosphate <=> Geranylgeranyl diphosphate. trans,trans-Farnesyl diphosphate + Isopentenyl diphosphate <=> Diphosphate + Geranylgeranyl diphosphate (R02061, EC 2.5.1.29). Catalysed by geranylgeranyl diphosphate synthase, type II: EAT1b_0519.

## dTDP-L-Rha biosynthesis, Glc-1P => dTDP-L-Rha (module M00793, partly present)
1. D-Glucose 1-phosphate <=> dTDP-glucose. dTTP + D-Glucose 1-phosphate <=> Diphosphate + dTDP-glucose (R02328, EC 2.7.7.24). Catalysed by glucose-1-phosphate thymidylyltransferase: EAT1b_1185.
2. dTDP-glucose <=> dTDP-4-oxo-6-deoxy-D-glucose. dTDP-glucose <=> dTDP-4-oxo-6-deoxy-D-glucose + H2O (R06513, EC 4.2.1.46). Catalysed by dTDP-glucose 4,6-dehydratase: EAT1b_1184.
3. dTDP-4-oxo-6-deoxy-D-glucose <=> dTDP-4-dehydro-beta-L-rhamnose. Reaction R06514. No gene is listed for this step.
4. dTDP-4-dehydro-beta-L-rhamnose <=> dTDP-L-rhamnose. dTDP-L-rhamnose + NADP+ <=> dTDP-4-dehydro-beta-L-rhamnose + NADPH + H+ (R02777, EC 1.1.1.133). Catalysed by dTDP-4-dehydrorhamnose reductase: EAT1b_2300.

## Serine biosynthesis, glycerate-3P => serine (module M00020, partly present)
1. 3-Phospho-D-glycerate <=> 3-Phosphonooxypyruvate. 3-Phospho-D-glycerate + NAD+ <=> 3-Phosphonooxypyruvate + NADH + H+ (R01513, EC 1.1.1.95). Catalysed by D-3-phosphoglycerate dehydrogenase / 2-oxoglutarate reductase: EAT1b_0622.
2. 3-Phosphonooxypyruvate <=> O-Phospho-L-serine. O-Phospho-L-serine + 2-Oxoglutarate <=> 3-Phosphonooxypyruvate + L-Glutamate (R04173, EC 2.6.1.52). Catalysed by phosphoserine aminotransferase: EAT1b_0623.
3. O-Phospho-L-serine <=> L-Serine. Reaction R00582. No gene is listed for this step.

## Galactose degradation, Leloir pathway, galactose => alpha-D-glucose-1P (module M00632, partly present)
1. D-Galactose <=> alpha-D-Galactose (R10619, EC 5.1.3.3). Catalysed by aldose 1-epimerase: EAT1b_1201.
2. alpha-D-Galactose <=> alpha-D-Galactose 1-phosphate. Reaction R01092. No gene is listed for this step.
3. alpha-D-Galactose 1-phosphate + UDP-glucose <=> UDP-alpha-D-galactose + D-Glucose 1-phosphate. Reaction R00955. No gene is listed for this step.
4. UDP-alpha-D-galactose <=> UDP-glucose. UDP-glucose <=> UDP-alpha-D-galactose (R00291, EC 5.1.3.2). Catalysed by UDP-glucose 4-epimerase: EAT1b_1209.

## Glycogen degradation, glycogen => glucose-6P (module M00855, partly present)
1. Starch <=> D-Glucose 1-phosphate. Starch + Orthophosphate <=> Amylose + D-Glucose 1-phosphate (R02111, EC 2.4.1.1). Catalysed by glycogen phosphorylase: EAT1b_2436; pullulanase: EAT1b_0721, EAT1b_1021, EAT1b_2038.
2. D-Glucose 1-phosphate <=> D-Glucose 6-phosphate (R08639, EC 5.4.2.2). Catalysed by phosphoglucomutase: EAT1b_2438.

## Guanine ribonucleotide degradation, GMP => Urate (module M00959, partly present)
1. GMP <=> Guanosine. GMP + H2O <=> Guanosine + Orthophosphate (R01227, EC 3.1.3.5). Catalysed by 5'-nucleotidase: EAT1b_0790.
2. Guanosine <=> Guanine. Guanosine + Orthophosphate <=> Guanine + alpha-D-Ribose 1-phosphate (R02147, EC 2.4.2.1). Catalysed by purine-nucleoside phosphorylase: EAT1b_0450; purine-nucleoside phosphorylase: EAT1b_2336; purine-nucleoside/S-methyl-5'-thioadenosine phosphorylase / adenosine deaminase: EAT1b_2841.
3. Guanine <=> Xanthine. Reaction R01676. No gene is listed for this step.
4. Xanthine <=> Urate. Reaction R02103 or R02107. No gene is listed for this step.

## UDP-GalNAcA biosynthesis, UDP-GlcNAc => UDP-GalNAcA (module M01036, partly present)
1. UDP-N-acetyl-alpha-D-glucosamine <=> UDP-N-acetyl-2-amino-2-deoxy-D-glucuronate. UDP-N-acetyl-alpha-D-glucosamine + 2 NAD+ + H2O <=> UDP-N-acetyl-2-amino-2-deoxy-D-glucuronate + 2 NADH + 2 H+ (R00421, EC 1.1.1.136). Catalysed by UDP-N-acetyl-D-glucosamine/UDP-N-acetyl-D-galactosamine dehydrogenase: EAT1b_1374.
2. UDP-N-acetyl-2-amino-2-deoxy-D-glucuronate <=> UDP-N-acetyl-D-galactosaminuronic acid. Reaction R08706. No gene is listed for this step.
3. From the substrate of step 1: UDP-N-acetyl-alpha-D-glucosamine <=> UDP-N-acetyl-D-galactosamine. Reaction R00418. No gene is listed for this step.
4. UDP-N-acetyl-D-galactosamine <=> UDP-N-acetyl-D-galactosaminuronic acid. UDP-N-acetyl-D-galactosamine + 2 NAD+ + H2O <=> UDP-N-acetyl-D-galactosaminuronic acid + 2 NADH + 2 H+ (R06894, EC 1.1.1.-). Catalysed by UDP-N-acetyl-D-glucosamine/UDP-N-acetyl-D-galactosamine dehydrogenase: EAT1b_1374.

## GDP-Man biosynthesis, Fru-6P => GDP-Man (module M01000, partly present)
1. D-Fructose 6-phosphate <=> D-Mannose 6-phosphate. D-Mannose 6-phosphate <=> D-Fructose 6-phosphate (R00772, EC 5.3.1.8). Catalysed by mannose-6-phosphate isomerase: EAT1b_1514, EAT1b_1882.
2. D-Mannose 6-phosphate <=> D-Mannose 1-phosphate. Reaction R01818. No gene is listed for this step.
3. D-Mannose 1-phosphate <=> GDP-mannose. GTP + D-Mannose 1-phosphate <=> Diphosphate + GDP-mannose (R00885, EC 2.7.7.13). Catalysed by mannose-1-phosphate guanylyltransferase: EAT1b_1513.

## Further reactions
  (S)-3-Hydroxyhexadecanoyl-CoA <=> 3-Oxopalmitoyl-CoA. (S)-3-Hydroxyhexadecanoyl-CoA + NAD+ <=> 3-Oxopalmitoyl-CoA + NADH + H+ (R04737, EC 1.1.1.35). Catalysed by 3-hydroxyacyl-CoA dehydrogenase: EAT1b_0817.
  3-Oxopalmitoyl-CoA <=> Tetradecanoyl-CoA + Acetyl-CoA. Tetradecanoyl-CoA + Acetyl-CoA <=> CoA + 3-Oxopalmitoyl-CoA (R03991, EC 2.3.1.16). Catalysed by acetyl-CoA acyltransferase: EAT1b_0816.
  (S)-3-Hydroxytetradecanoyl-CoA <=> 3-Oxotetradecanoyl-CoA. (S)-3-Hydroxytetradecanoyl-CoA + NAD+ <=> 3-Oxotetradecanoyl-CoA + NADH (R04739, EC 1.1.1.35). Catalysed by 3-hydroxyacyl-CoA dehydrogenase: EAT1b_0817.
  3-Oxotetradecanoyl-CoA <=> Lauroyl-CoA + Acetyl-CoA. Lauroyl-CoA + Acetyl-CoA <=> CoA + 3-Oxotetradecanoyl-CoA (R03858, EC 2.3.1.16). Catalysed by acetyl-CoA acyltransferase: EAT1b_0816.
  (S)-3-Hydroxydodecanoyl-CoA <=> 3-Oxododecanoyl-CoA. (S)-3-Hydroxydodecanoyl-CoA + NAD+ <=> 3-Oxododecanoyl-CoA + NADH + H+ (R04741, EC 1.1.1.35). Catalysed by 3-hydroxyacyl-CoA dehydrogenase: EAT1b_0817.
  3-Oxododecanoyl-CoA <=> Decanoyl-CoA + Acetyl-CoA. Decanoyl-CoA + Acetyl-CoA <=> CoA + 3-Oxododecanoyl-CoA (R04742, EC 2.3.1.16). Catalysed by acetyl-CoA acyltransferase: EAT1b_0816.
  (S)-Hydroxydecanoyl-CoA <=> 3-Oxodecanoyl-CoA. (S)-Hydroxydecanoyl-CoA + NAD+ <=> 3-Oxodecanoyl-CoA + NADH + H+ (R04743, EC 1.1.1.35). Catalysed by 3-hydroxyacyl-CoA dehydrogenase: EAT1b_0817.
  3-Oxodecanoyl-CoA <=> Octanoyl-CoA + Acetyl-CoA. Octanoyl-CoA + Acetyl-CoA <=> CoA + 3-Oxodecanoyl-CoA (R03778, EC 2.3.1.16). Catalysed by acetyl-CoA acyltransferase: EAT1b_0816.
  (S)-3-Hydroxyoctanoyl-CoA <=> 3-Oxooctanoyl-CoA. (S)-3-Hydroxyoctanoyl-CoA + NAD+ <=> 3-Oxooctanoyl-CoA + NADH + H+ (R04745, EC 1.1.1.35). Catalysed by 3-hydroxyacyl-CoA dehydrogenase: EAT1b_0817.
  3-Oxooctanoyl-CoA <=> Hexanoyl-CoA + Acetyl-CoA. Hexanoyl-CoA + Acetyl-CoA <=> CoA + 3-Oxooctanoyl-CoA (R04747, EC 2.3.1.16). Catalysed by acetyl-CoA acyltransferase: EAT1b_0816.
  Hexanoyl-CoA <=> trans-Hex-2-enoyl-CoA. Hexanoyl-CoA + FAD <=> trans-Hex-2-enoyl-CoA + FADH2 (R04751, EC 1.3.8.1). Catalysed by butyryl-CoA dehydrogenase: EAT1b_0815.
  (S)-Hydroxyhexanoyl-CoA <=> 3-Oxohexanoyl-CoA. (S)-Hydroxyhexanoyl-CoA + NAD+ <=> 3-Oxohexanoyl-CoA + NADH + H+ (R04748, EC 1.1.1.35). Catalysed by 3-hydroxyacyl-CoA dehydrogenase: EAT1b_0817.
  3-Oxohexanoyl-CoA <=> Butanoyl-CoA + Acetyl-CoA. Acetyl-CoA + Butanoyl-CoA <=> CoA + 3-Oxohexanoyl-CoA (R01177, EC 2.3.1.16). Catalysed by acetyl-CoA acyltransferase: EAT1b_0816.
  Butanoyl-CoA <=> Crotonoyl-CoA. Butanoyl-CoA + FAD <=> FADH2 + Crotonoyl-CoA (R01175, EC 1.3.8.1). Catalysed by butyryl-CoA dehydrogenase: EAT1b_0815.
  (S)-3-Hydroxybutanoyl-CoA <=> Acetoacetyl-CoA. (S)-3-Hydroxybutanoyl-CoA + NAD+ <=> Acetoacetyl-CoA + NADH + H+ (R01975, EC 1.1.1.35). Catalysed by 3-hydroxyacyl-CoA dehydrogenase: EAT1b_0817.
  Acetoacetyl-CoA <=> Acetyl-CoA. 2 Acetyl-CoA <=> CoA + Acetoacetyl-CoA (R00238, EC 2.3.1.16). Catalysed by acetyl-CoA acyltransferase: EAT1b_0816.
  Propenoyl-CoA <=> Propanoyl-CoA. Propanoyl-CoA + NADP+ <=> Propenoyl-CoA + NADPH + H+ (R00919, EC 1.3.1.-). Catalysed by acrylyl-CoA reductase (NADPH): EAT1b_1486.
  (S)-Methylmalonyl-CoA <=> (R)-Methylmalonyl-CoA. (R)-Methylmalonyl-CoA <=> (S)-Methylmalonyl-CoA (R02765, EC 5.1.99.1). Catalysed by methylmalonyl-CoA/ethylmalonyl-CoA epimerase: EAT1b_2305.
  trans,trans-Farnesyl diphosphate <=> Presqualene diphosphate. 2 trans,trans-Farnesyl diphosphate <=> Diphosphate + Presqualene diphosphate (R00702, EC 2.5.1.96). Catalysed by 4,4'-diapophytoene synthase: EAT1b_2492.
  Catechol <=> 2-Hydroxymuconate semialdehyde. Catechol + Oxygen <=> 2-Hydroxymuconate semialdehyde (R00816, EC 1.13.11.2). Catalysed by catechol 2,3-dioxygenase: EAT1b_1952.
  2-Hydroxymuconate <=> gamma-Oxalocrotonate (R03966, EC 5.3.2.6). Catalysed by 4-oxalocrotonate tautomerase: EAT1b_1397.
  Acetaldehyde <=> Acetyl-CoA. Acetaldehyde + CoA + NAD+ <=> Acetyl-CoA + NADH + H+ (R00228, EC 1.2.1.10). Catalysed by acetaldehyde dehydrogenase / alcohol dehydrogenase: EAT1b_0155.
  4-Methylcatechol <=> 2-Hydroxy-5-methyl-cis,cis-muconic semialdehyde. 4-Methylcatechol + Oxygen <=> 2-Hydroxy-5-methyl-cis,cis-muconic semialdehyde (R05295, EC 1.13.11.2). Catalysed by catechol 2,3-dioxygenase: EAT1b_1952.
  2-Hydroxy-5-methyl-cis,cis-muconate <=> 2-Oxo-5-methyl-cis-muconate (R05389, EC 5.3.2.6). Catalysed by 4-oxalocrotonate tautomerase: EAT1b_1397.
  3-Oxo-OPC8-CoA <=> OPC6-CoA. OPC6-CoA + Acetyl-CoA <=> CoA + 3-Oxo-OPC8-CoA (R07891, EC 2.3.1.16). Catalysed by acetyl-CoA acyltransferase: EAT1b_0816.
  3-Oxo-OPC6-CoA <=> OPC4-CoA. OPC4-CoA + Acetyl-CoA <=> CoA + 3-Oxo-OPC6-CoA (R07895, EC 2.3.1.16). Catalysed by acetyl-CoA acyltransferase: EAT1b_0816.
  3-Oxo-OPC4-CoA <=> (+)-7-Isojasmonic acid CoA. (+)-7-Isojasmonic acid CoA + Acetyl-CoA <=> CoA + 3-Oxo-OPC4-CoA (R07899, EC 2.3.1.16). Catalysed by acetyl-CoA acyltransferase: EAT1b_0816.
  Pyruvate <=> Oxaloacetate. ATP + Pyruvate + HCO3- <=> ADP + Orthophosphate + Oxaloacetate (R00344, EC 6.4.1.1). Catalysed by pyruvate carboxylase: EAT1b_2805.
  (2S)-Ethylmalonyl-CoA <=> (2R)-Ethylmalonyl-CoA (R09979, EC 5.1.99.1). Catalysed by methylmalonyl-CoA/ethylmalonyl-CoA epimerase: EAT1b_2305.
  2-Oxoglutarate <=> L-Glutamate. L-Glutamate + NADP+ + H2O <=> 2-Oxoglutarate + Ammonia + NADPH + H+ (R00248, EC 1.4.1.13). Catalysed by glutamate synthase (NADPH) large chain: EAT1b_0150; glutamate synthase (NADPH) small chain: EAT1b_0151.
  15-cis-Phytoene <=> all-trans-Phytofluene. 15-cis-Phytoene + Acceptor <=> all-trans-Phytofluene + Reduced acceptor (R09692, EC 1.3.99.28, 1.3.99.29, 1.3.99.31). Catalysed by phytoene desaturase: EAT1b_2491.
  all-trans-Phytofluene <=> all-trans-zeta-Carotene. all-trans-Phytofluene + Acceptor <=> all-trans-zeta-Carotene + Reduced acceptor (R04787, EC 1.3.99.28, 1.3.99.29, 1.3.99.31). Catalysed by phytoene desaturase: EAT1b_2491.
  all-trans-zeta-Carotene <=> all-trans-Neurosporene. all-trans-zeta-Carotene + Reduced acceptor + Oxygen <=> all-trans-Neurosporene + 2 H2O + Acceptor (R04798, EC 1.3.99.26, 1.3.99.28, 1.3.99.31). Catalysed by phytoene desaturase: EAT1b_2491.
